AGORA2 Helicobacter pylori Hp H 30: Glutamate metabolism
Organism: Helicobacter pylori Hp H 30
7 reactions and 8 genes.
Reactions are grouped by the subsystem they have in other AGORA2 strains.

- D-Glutamate ⇌ L-glutamate in the cytoplasm. glutamate racemase (EC 5.1.1.3), encoded by 992043.3.705.peg.
- ATP + L-glutamate + H+ ⇌ ADP + L-Glutamyl 1-phosphate in the cytoplasm. ATP:L-glutamate 1-phosphotransferase, encoded by WP_000879968.1 or AYS27_RS06975.
- ATP + L-glutamate + Ammonium → ADP + L-glutamine + H+ + phosphate in the cytoplasm. Glutamine Synthetase (EC 6.3.1.2), encoded by 992043.3.663_18.peg.
- L-glutamate + H+ → 4-Aminobutanoate + CO2 in the cytoplasm. Glutamate Decarboxylase (EC 4.1.1.15), encoded by WP_001158541.1 or AYS27_RS02970.
- L-glutamate + H2O + NADP+ ⇌ 2-Oxoglutarate + H+ + NADPH + Ammonium in the cytoplasm. glutamate dehydrogenase (NADP) (EC 1.4.1.4), encoded by 992043.3.574_8.peg.
- 1-Pyrroline-5-carboxylate + 2 H2O + NAD+ → L-glutamate + H+ + NADH in the cytoplasm. 1-pyrroline-5-carboxylate dehydrogenase (EC 1.5.1.12), encoded by AYS27_RS00660.
- L-Glutamate 5-semialdehyde + H2O + NAD+ → L-glutamate + 2 H+ + NADH in the cytoplasm. 1-pyrroline-5-carboxylate dehydrogenase (EC 1.5.1.12), encoded by AYS27_RS00660.